Exchange and demand reactions in Veillonella parvula DSM 2008
Subsystem of KBase model GCF_000024945.1, a genome-scale metabolic model of Veillonella parvula DSM 2008. It holds 104 reactions.

Boundary reactions, extracellular space, leaves the system: Gly-Gln; L-Serine; Gly-Cys; D-Alanine; L-Aspartate; Cytosine; D-Mannitol; L-methionine R-oxide; Sulfoacetate; hexanesulfonate; Gly-Met; Taurine; L-Cysteate; gly-asp-L; Vitamin B12; N-Acetyl-D-glucosamine; L-Alanine; Gly-Phe; Ornithine; Thyminose; Glycerol-3-phosphate; Isethionate; Thiamin; D-Methionine; Sorbitol; Hg2+; Sucrose; Maltose; MOPS; Ala-His; Uracil; Ursin; Cys-Gly; L-Malate; L-Glutamine; L-Valine; Ala-Gln; Cd2+; Cbl; L-alanylglycine; Ala-Leu; BIOT; L-Methionine S-oxide; L-Glutamate; GLUM; Pb; L-Methionine; Allantoin; CO2; Succinate; Vitamin B12r; Gly-Tyr; ala-L-asp-L; Gly-Leu; methanesulfonate; ala-L-glu-L; L-Lysine; gly-glu-L; met-L-ala-L; L-Leucine; D-Ribose; gly-pro-L; PPi; Putrescine; TRHL; L-Proline; ethanesulfonate; Glycine; Salicin; L-Isoleucine; Dulcose; D-Mannose; L-Lactate; XAN; 2-Oxoglutarate; HYXN; D-Serine; butanesulfonate; Choline; ala-L-Thr-L; Fe(III)dicitrate; gly-asn-L; Citrate; D-Fructose.
Boundary reactions, extracellular space, both ways: Fe2+; Ca2+; O2; H+; Sulfate; Mn2+; Cl-; fe3; K+; Co2+; Phosphate; Cu2+; Zn2+; Mg; D-Glucose; NH3; Na+; H2O.
Boundary reactions, cytosol, leaves the system: Biomass; S-Adenosyl-4-methylthio-2-oxobutanoate.